# Phenylalanine metabolism - Massilia sp. B-10
KEGG pathway masb00360
Organism: Massilia sp. B-10 (Prokaryotes > Bacteria > Pseudomonadati > Pseudomonadota)
Projected from a reference pathway through KEGG orthologs, so not all of it need apply to this organism.
Only part of this genome's gene assignments is listed here.
Class: Metabolism > Amino acid metabolism

[Reactions]
  Phenylacetyl-CoA => Phenylacetic acid. Phenylacetyl-CoA + H2O <=> Phenylacetic acid + CoA (R09840, EC 3.1.2.-). Catalysed by acyl-CoA thioesterase: paaI (LP420_25435).
